One subsystem of AGORA2 Staphylococcus epidermidis VCU117, a genome-scale metabolic model of Staphylococcus epidermidis VCU117, version 2.01: 9 reactions and 12 genes.

1. N-acetylglutamate synthase, EC 2.3.1.1
   Acetyl-CoA + L-glutamate -> N-acetyl-L-glutamate(2-) + CoA + H+  (cytosol)
   Genes: 904335.3.2115_19_1.peg or 904335.3.2115_19_1.peg

2. Acetylornithine deacetylase, reversible, EC 3.5.1.14, 3.5.1.16
   N(2)-acetyl-L-ornithine + H2O <-> Acetate + Ornithine  (cytosol)
   Genes: 904335.3.2113_8.peg

3. Glycine Amidinotransferase, Cytosolic, EC 2.1.4.1
   L-arginine + Glycine <-> guanidinoacetic acid + Ornithine  (cytosol)
   Genes: SEVCU117_RS07010 or WP_002484454.1

4. ornithine carbamoyltransferase, EC 2.1.3.3
   Carbamoyl phosphate + Ornithine <-> L-citrulline + H+ + phosphate  (cytosol)
   Genes: 904335.3.134_21.peg or 904335.3.693_21.peg

5. L Citrulline N5 carbamoyldihydrolase
   L-citrulline + H2O + 2 H+ -> CO2 + Ammonium + Ornithine  (cytosol)
   Genes: SEVCU117_RS11265 or SEVCU117_RS00210 or WP_001830433.1

6. Ornithine Decarboxylase, EC 4.1.1.17
   H+ + Ornithine -> CO2 + Putrescine  (cytosol)
   Genes: SEVCU117_RS07355 or WP_002446411.1

7. Spermidine Synthase, EC 2.5.1.16
   S-Adenosylmethioninamine + Putrescine -> 5-Methylthioadenosine + H+ + Spermidine  (cytosol)

8. N-acetyl-g-glutamyl-phosphate reductase, EC 1.2.1.38
   2-acetamido-5-oxopentanoate + NADP+ + phosphate <-> N-acetyl-L-gamma-glutamyl phosphate(3-) + H+ + NADPH  (cytosol)
   Genes: 904335.3.2114.peg

9. L-Glutamate 5-Semialdehyde Dehydratase (Spontaneous)
   L-Glutamate 5-semialdehyde -> 1-Pyrroline-5-carboxylate + H2O + H+  (cytosol)

Genes: 904335.3.2115_19_1.peg, 904335.3.2113_8.peg, 904335.3.2114.peg, SEVCU117_RS11265, SEVCU117_RS00210, WP_001830433.1, SEVCU117_RS07010, WP_002484454.1, 904335.3.134_21.peg, 904335.3.693_21.peg, SEVCU117_RS07355, WP_002446411.1

Subsystem: Urea cycle